One subsystem of Model Exported from COBRA Toolbox (hongzhonglu/yeast_GEM_multi_omics_analysis), a genome-scale metabolic model of Saccharomyces cerevisiae S288C: 28 reactions and 15 genes.

1. acyl-CoA:sterol acyltransferase (oleoyl-CoA:episterol), ER membrane
   oleoyl-CoA + episterol <=> CoA + episteryl oleate  (cytoplasm)
   Genes: ARE1 [YCR048W]

2. acyl-CoA:sterol acyltransferase (oleoyl-CoA:ergosterol), ER membrane
   oleoyl-CoA + ergosterol => CoA + ergosteryl oleate  (cytoplasm)
   Genes: ARE1 [YCR048W] or ARE2 [YNR019W]
   Note: rxnDirection curated (PR #227)

3. acyl-CoA:sterol acyltransferase (oleoyl-CoA:fecosterol), ER membrane
   oleoyl-CoA + fecosterol <=> CoA + fecosteryl oleate  (cytoplasm)
   Genes: ARE1 [YCR048W]

4. acyl-CoA:sterol acyltransferase (oleoyl-CoA:lanosterol), ER membrane
   oleoyl-CoA + lanosterol => CoA + lanosteryl oleate  (cytoplasm)
   Genes: ARE1 [YCR048W]
   Note: rxnDirection curated (PR #227)

5. acyl-CoA:sterol acyltransferase (oleoyl-CoA:zymosterol), ER membrane
   oleoyl-CoA + zymosterol <=> CoA + zymosteryl oleate  (cytoplasm)
   Genes: ARE1 [YCR048W]

6. acyl-CoA:sterol acyltransferase (palmitoleoyl-CoA:episterol), ER membrane
   palmitoleoyl-CoA(4-) + episterol <=> CoA + episteryl palmitoleate  (cytoplasm)
   Genes: ARE1 [YCR048W]

7. acyl-CoA:sterol acyltransferase (palmitoleoyl-CoA:ergosterol), ER membrane
   palmitoleoyl-CoA(4-) + ergosterol <=> CoA + ergosteryl palmitoleate  (cytoplasm)
   Genes: ARE1 [YCR048W] or ARE2 [YNR019W]

8. acyl-CoA:sterol acyltransferase (palmitoleoyl-CoA:fecosterol), ER membrane
   palmitoleoyl-CoA(4-) + fecosterol <=> CoA + fecosteryl palmitoleate  (cytoplasm)
   Genes: ARE1 [YCR048W]

9. acyl-CoA:sterol acyltransferase (palmitoleoyl-CoA:lanosterol), ER membrane
   palmitoleoyl-CoA(4-) + lanosterol <=> CoA + lanosteryl palmitoleate  (cytoplasm)
   Genes: ARE1 [YCR048W]

10. acyl-CoA:sterol acyltransferase (palmitoleoyl-CoA:zymosterol), ER membrane
   palmitoleoyl-CoA(4-) + zymosterol <=> CoA + zymosteryl palmitoleate  (cytoplasm)
   Genes: ARE1 [YCR048W]

11. C-s24 sterol reductase
   ergosta-5,7,22,24(28)-tetraen-3beta-ol + H+ + NADPH => ergosterol + NADP(+)  (cytoplasm)
   Genes: ERG4 [YGL012W]

12. lanosterol synthase
   (S)-2,3-epoxysqualene => lanosterol  (cytoplasm)
   Genes: ERG7 [YHR072W]

13. cytochrome P450 lanosterol 14-alpha-demethylase (NADP)
   2 H+ + lanosterol + 3 NADPH + 3 oxygen => 4,4-dimethyl-5alpha-cholesta-8,14,24-trien-3beta-ol + formate + 4 H2O + 3 NADP(+)  (cytoplasm)
   Genes: ERG11 [YHR007C] and NCP1 [YHR042W]

14. C-14 sterol reductase
   4,4-dimethyl-5alpha-cholesta-8,14,24-trien-3beta-ol + H+ + NADPH => 14-demethyllanosterol + NADP(+)  (cytoplasm)
   Genes: ERG24 [YNL280C]

15. C-4 sterol methyl oxidase (4,4-dimethylzymosterol)
   14-demethyllanosterol + 5 H+ + 3 oxygen + 6 Ferrocytochrome b5 => 4beta-methylzymosterol-4alpha-carboxylic acid + 4 H2O + 6 Ferricytochrome b5  (cytoplasm)
   Genes: ERG25 [YGR060W]
   Note: model.S(601,217) curated (PR #222)

16. C-3 sterol dehydrogenase (4-methylzymosterol)
   4beta-methylzymosterol-4alpha-carboxylic acid + NAD => 3-dehydro-4-methylzymosterol + CO2 + NADH  (cytoplasm)
   Genes: ERG26 [YGL001C]
   Note: model.S(601,211) curated (PR #222)

17. C-3 sterol keto reductase (4-methylzymosterol)
   3-dehydro-4-methylzymosterol + H+ + NADPH => 4alpha-methylzymosterol + NADP(+)  (cytoplasm)
   Genes: ERG27 [YLR100W]

18. C-4 methyl sterol oxidase
   4alpha-methylzymosterol + H+ + NADPH + oxygen => H2O + NADP(+) + zymosterol intermediate 1a  (cytoplasm)
   Genes: ERG25 [YGR060W]

19. C-3 sterol dehydrogenase
   NADP(+) + zymosterol intermediate 1c => CO2 + NADPH + zymosterol intermediate 2  (cytoplasm)
   Genes: ERG26 [YGL001C]
   Note: model.S(601,210) curated (PR #222)

20. C-3 sterol keto reductase (zymosterol)
   H+ + NADPH + zymosterol intermediate 2 => NADP(+) + zymosterol  (cytoplasm)
   Genes: ERG27 [YLR100W]

21. S-adenosyl-methionine delta-24-sterol-c-methyltransferase
   S-adenosyl-L-methionine + zymosterol => fecosterol + H+ + S-adenosyl-L-homocysteine  (cytoplasm)
   Genes: ERG6 [YML008C]

22. C-8 sterol isomerase
   fecosterol => episterol  (cytoplasm)
   Genes: ERG2 [YMR202W]

23. C-5 sterol desaturase
   episterol + H+ + NADPH + oxygen => ergosta-5,7,24(28)-trien-3beta-ol + 2 H2O + NADP(+)  (cytoplasm)
   Genes: ERG3 [YLR056W]

24. cholestenol delta-isomerase, lumped reaction
   oxygen + S-adenosyl-L-methionine + zymosterol => ergosta-5,7,22,24(28)-tetraen-3beta-ol + H+ + 2 H2O + S-adenosyl-L-homocysteine  (cytoplasm)

25. C-4 methyl sterol oxidase
   H+ + NADPH + oxygen + zymosterol intermediate 1a => 2 H2O + NADP(+) + zymosterol intermediate 1b  (cytoplasm)
   Genes: ERG25 [YGR060W]

26. C-4 methyl sterol oxidase
   NADPH + oxygen + zymosterol intermediate 1b => H2O + NADP(+) + zymosterol intermediate 1c  (cytoplasm)
   Genes: ERG25 [YGR060W]
   Note: model.S(601,216) curated (PR #222)

27. squalene epoxidase (NADP)
   H+ + NADPH + oxygen + squalene => (S)-2,3-epoxysqualene + H2O + NADP(+)  (cytoplasm)
   Genes: ERG1 [YGR175C]

28. squalene synthase
   2 farnesyl diphosphate + H+ + NADPH => 2 diphosphate + NADP(+) + squalene  (cytoplasm)
   Genes: ERG9 [YHR190W]

Genes: ARE1, ARE2, ERG24, ERG26, ERG27, ERG25, ERG3, ERG2, ERG4, ERG11, NCP1, ERG7, ERG6, ERG1, ERG9

Subsystem: Steroid biosynthesis